outputD (diCenzo-GC/Tn-Core), a genome-scale metabolic model of an organism or community that the file does not name: subsystems with one or two reactions
The model file names no subsystems; reactions are grouped by the subsystem or pathway that their identifiers have in BiGG, VMH, KEGG or MetaCyc, so a group may be only a fragment of its pathway.

Pyruvate metabolism
- (R)-S-Lactoylglutathione <-> GSH + 2-Oxopropanal in the cytosol. S Lactoylglutathione methylglyoxal lyase isomerizing (EC 4.4.1.5), encoded by smc00290.

pentose phosphate pathway (oxidative branch) I
- NADP + D-glucose-6-phosphate <-> H+ + NADPH + 6-phospho-D-glucono-1-5-lactone in the cytosol. D-Glucose-6-phosphate:NADP+ 1-oxoreductase (EC 1.1.1.363, 1.1.1.49), encoded by smc03070.

Methane metabolism
- D-fructose-1,6-bisphosphate <-> Glycerone-phosphate + Glyceraldehyde3-phosphate in the cytosol. D-Fructose-1,6-bisphosphate D-glyceraldehyde-3-phosphate-lyase (EC 4.1.2.13), encoded by smb21192.

superpathway of chorismate metabolism
- H2O + GTP -> H+ + Formate + 7,8-Dihydroneopterin 3'-triphosphate in the cytosol. GTP 7,8-8,9-dihydrolase (EC 3.5.4.16), encoded by smc01005.

Propanoate metabolism
- ATP + CoA + Propionate <-> ADP + Phosphate + Propionyl-CoA in the cytosol. Propanoate:CoA ligase (ADP-forming) (EC 6.2.1.13), encoded by smc04093.

Glycerolipid metabolism
- NAD + Glycerol <-> H+ + NADH + D-Glyceraldehyde in the cytosol. Glycerol:NAD+ oxidoreductase (EC 1.1.1.-, 1.1.1.1, 1.1.1.21), encoded by smc04270.
- ATP + Glycerol <-> ADP + Glycerol-3-phosphate in the cytosol. ATP:glycerol 3-phosphotransferase (EC 2.7.1.30), encoded by smb21009.

superpathway of (Kdo)2-lipid A biosynthesis
- D-Arabinose5-phosphate <-> D-Ribulose5-phosphate in the cytosol. D-Arabinose-5-phosphate ketol-isomerase (EC 5.3.1.13), encoded by smc02268.

superpathway of phospholipid biosynthesis I (bacteria)
- Glycerol-3-phosphate + strcoa -> CoA + 1-octadecanoyl-sn-glycerol 3-phosphate in the cytosol. stearoyl-glycerol-3-phosphate O-acyltransferase (EC 2.3.1.15), encoded by smc01362 and smc01784.

Carbon fixation in photosynthetic organisms
- Glyceraldehyde3-phosphate + D-fructose-6-phosphate <-> D-Xylulose5-phosphate + D-Erythrose4-phosphate in the cytosol. D-Fructose 6-phosphate:D-glyceraldehyde-3-phosphate glycolaldehyde (EC 2.2.1.1), encoded by smc03978.

ATP biosynthesis
- ADP [cytosol] + Phosphate [cytosol] + 4 H+ [extracellular space] <-> 3 H+ [cytosol] + ATP [cytosol] + H2O [cytosol]. ATP synthase (four protons for one ATP) (EC 3.6.3.14, 7.1.2.2), encoded by smc00870 and smc02498 and (smc00868 or smc00869) and smc00872 and smc02501 and smc02500 and smc02499 and smc00871 and smc02502.

Butirosin and neomycin biosynthesis
- H+ + NADPH + FMN -> NADP + FMNH2 in the cytosol. FMNH2:NADP+ oxidoreductase (EC 1.5.1.-, 1.5.1.29, 1.5.1.38), encoded by smb20573.
- H+ + NADH + FMN -> NAD + FMNH2 in the cytosol. FMNH2:NAD+ oxidoreductase (EC 1.5.1.-, 1.5.1.29, 1.5.1.39), encoded by smb20573.

Inositol phosphate metabolism
- H2O + Inositol 1-phosphate -> H+ + Phosphate + L-Inositol in the cytosol. myo-Inositol 1-phosphate phosphahydrolase (EC 3.1.3.25), encoded by smc03994.

glycerol-3-phosphate to cytochrome bo oxidase electron transfer
- Glycerol-3-phosphate + Ubiquinone-8 -> Glycerone-phosphate + Ubiquinol-8 in the cytosol. glycerol-3-phosphate dehydrogenase (ubiquinone-8) (EC 1.1.5.3, 1.1.99.5), encoded by smc02520.

Nitrogen metabolism
- H+ + H2CO3 <-> CO2 + H2O in the cytosol. Carbonic acid hydro-lyase (EC 4.2.1.1), encoded by smc04083.

L-lysine biosynthesis I
- L-Aspartate4-semialdehyde + Pyruvate -> H+ + 2 H2O + Dihydrodipicolinate in the cytosol. L-Aspartate-4-semialdehyde hydro-lyase (adding pyruvate and (EC 4.2.1.52), encoded by smc02404.

Biotin metabolism
- PPi + Biotinyl-5-AMP <-> H+ + ATP + BIOT in the cytosol. Biotin:CoA ligase (AMP-forming) (EC 6.2.1.11, 6.3.4.10, 6.3.4.11), encoded by smc01928.
- Biotinyl-5-AMP -> AMP + Holo-[carboxylase] in the cytosol. Biotinyl-5'-AMP:apo-[carboxylase] ligase (AMP-forming) (EC 6.3.4.10, 6.3.4.11, 6.3.4.15), encoded by smc01928.

superpathway of histidine, purine, and pyrimidine biosynthesis
- Ubiquinone-8 + S-Dihydroorotate -> Ubiquinol-8 + Orotate in the cytosol. dihydoorotic acid dehydrogenase (quinone8) (EC 1.3.3.1, 1.3.5.2), encoded by smc02245.

Benzoate degradation
- NADP + (S)-3-Hydroxybutyryl-CoA <-> H+ + NADPH + Acetoacetyl-CoA in the cytosol. (S)-3-Hydroxybutanoyl-CoA:NADP+ oxidoreductase (EC 1.1.1.157), encoded by smc00727.

Galactose metabolism
- UDP-glucose <-> UDP-galactose in the cytosol. UDPglucose 4-epimerase (EC 5.1.3.2), encoded by smb20942.

Pentose and glucuronate interconversions
- Glucose-1-phosphate + UTP <-> PPi + UDP-glucose in the cytosol. UTP:alpha-D-glucose-1-phosphate uridylyltransferase (EC 2.7.7.9), encoded by smc04023.

Phenylalanine metabolism
- L-Phenylalanine + 2-Oxoglutarate <-> L-Glutamate + Phenylpyruvate in the cytosol. L-Phenylalanine:2-oxoglutarate aminotransferase (EC 2.6.1.1, 2.6.1.5, 2.6.1.57), encoded by smc03885 and (sma0387).

Fatty Acid Degradation
- 2 Acetyl-CoA <-> CoA + Acetoacetyl-CoA in the cytosol. Acetyl-CoA:acetyl-CoA C-acetyltransferase (EC 2.3.1.9), encoded by smc03879.

Carbon fixation pathways in prokaryotes
- Fumarate + FADH2 <-> Succinate + FAD in the cytosol. Succinate:(acceptor) oxidoreductase (EC 1.3.99.1), encoded by smc02466 and smc02465 and smc02464 and smc02463.

(aminomethyl)phosphonate degradation
- H2O + PPi -> 2 H+ + 2 Phosphate in the cytosol. Pyrophosphate phosphohydrolase (EC 3.6.1.1), encoded by smc03239.
- H2O [cytosol] + PPi [cytosol] -> H+ [cytosol] + 2 Phosphate [cytosol] + H+ [extracellular space]. pyrophosphate-energized proton pump (EC 3.6.1.1), encoded by smc01780.

D-Alanine metabolism
- ATP + 2 D-Alanine -> H+ + ADP + Phosphate + Ala-Ala in the cytosol. D-AlanineD-Alanine ligase (ADP-forming) (EC 6.3.2.4), encoded by smc01871.

Lipid A-core biosynthesis (E. coli K-12)
- kdo2-lipid a + ADP-L-glycero-D-manno-heptose -> ADP + heptosyl-kdo2-lipidA in the cytosol. heptosyltransferase I (LPS core synthesis) (EC 2.4.-.-), encoded by unknown gene.
- ADP-L-glycero-D-manno-heptose + heptosyl-kdo2-lipidA -> ADP + heptosyl-heptosyl-kdo2-lipidA in the cytosol. heptosyltransferase II (LPS core synthesis) (EC 2.-.-.-), encoded by unknown gene.

superpathway of fatty acid biosynthesis II (plant)
- H+ + NADH + (2E)-Hexadecenoyl-[acp] -> NAD + Palmitoyl-ACP in the cytosol. enoyl-[acyl-carrier-protein] reductase (NADH) (n-C16:0) (EC 1.3.1.9), encoded by smc00005 and smc00326.

succinoglycan biosynthesis
- Undecaprenylphosphate + UDP-galactose <-> UMP + alpha-D-Galactosyl-diphosphoundecaprenol in the cytosol. UDP galactose:undecaprenyl-phosphate galactose phosphotransferase (EC 2.7.8.6), encoded by smb20946.